One subsystem of AGORA2 Escherichia coli KTE205, a genome-scale metabolic model of Escherichia coli KTE205, version 2.01: 29 reactions and 39 genes.

reaction | equation | compartment | EC | gene rule | PMID
Methyltransferase | 5 Methyltetrahydropteroyltri L glutamate + S-Adenosyl-L-homocysteine + H+ <=> S-Adenosyl-L-methionine + Tetrahydropteroyltri L glutamate | cytosol | 2.1.1.- | WP_001540223.1 or A15K_RS04725 | -
S-adenosyl-L-methionine:S-adenosyl-L-methionine 3-amino-3-carboxypropyltransferase | 3 S-Adenosyl-L-methionine <=> 3 5-Methylthioadenosine + 4 H+ + Nicotianamine | cytosol | - | A15K_RS12445 | -
Adenosylhomocysteinase | S-Adenosyl-L-homocysteine + H2O <=> Adenosine + L-homocysteine | cytosol | 3.3.1.1 | WP_001540240.1 or A15K_RS04655 | -
Cystathionine Beta-Synthase | L-homocysteine + L-serine => L-cystathionine + H2O | cytosol | 4.2.1.22 | 1181751.3.2625_5.peg or 1181751.3.2631_5.peg | -
cystathionine b-lyase | L-cystathionine + H2O => L-homocysteine + Ammonium + Pyruvate | cytosol | 4.4.1.8 | 1181751.3.3388_18.peg | -
Methionine Synthase | 5-Methyltetrahydrofolate + L-homocysteine => H+ + L-methionine + 5,6,7,8-Tetrahydrofolate | cytosol | 2.1.1.13 | 1181751.3.4528.peg | -
Methionine Adenosyltransferase | ATP + H2O + L-methionine => S-Adenosyl-L-methionine + phosphate + Diphosphate | cytosol | 2.5.1.6 | A15K_RS02635 or A15K_RS09960 | -
methionine g lyase | H2O + L-methionine => 2-Oxobutanoate + Methanethiol + Ammonium | cytosol | 4.4.1.11 | A15K_RS15530 | -
O-succinylhomoserine lyase (elimination), reversible | H2O + O-Succinyl-L-homoserine <=> 2-Oxobutanoate + H+ + Ammonium + Succinate | cytosol | 4.2.99.9 | WP_000197204.1 or A15K_RS03870 | -
O-succinylhomoserine lyase reversible | L-cysteine + O-Succinyl-L-homoserine <=> L-cystathionine + H+ + Succinate | cytosol | 4.2.99.9 | A15K_RS03870 or WP_000197204.1 | -
L-methionine methanethiol-lyase | L-methionine <=> 2-Aminobut-2-enoate + Methanethiol | cytosol | - | A15K_RS15530 | -
L-methionine-S-oxide reductase, reversible | L-Methionine Sulfoxide + Reduced thioredoxin <=> H2O + L-methionine + Oxidized thioredoxin | cytosol | 1.8.4.13, 1.8.4.14 | A15K_RS02005 | -
cysteine synthase (Thiosulfate) | O-Acetyl-L-serine + Reduced thioredoxin + thiosulfate(2-) <=> Acetate + L-cysteine + H+ + Sulfite + Oxidized thioredoxin | cytosol | 2.5.1.47 | A15K_RS12445 | -
Cysteine Desulfhydrase | L-cysteine + H2O => Hydrogen sulfide + Ammonium + Pyruvate | cytosol | 4.4.1.1 | A15K_RS08965 or WP_001314161.1 | -
cysteine synthase | O-Acetyl-L-serine + Hydrogen sulfide => Acetate + L-cysteine + H+ | cytosol | 2.5.1.47 | 1181751.3.2625_5.peg or 1181751.3.2631_5.peg | -
Cysteine Transaminase | 2-Oxoglutarate + L-cysteine <=> L-glutamate + 3-mercaptopyruvate | cytosol | 2.6.1.1, 2.6.1.3 | WP_000612054.1 | -
2-keto-4-methylthiobutyrate transamination | 2-keto-4-methylthiobutyrate + L-glutamate => 2-Oxoglutarate + L-methionine | cytosol | 2.6.1.5, 2.6.1.57 | A15K_RS22185 | -
3-Mercaptopyruvate:Cyanide Sulfurtransferase | 3-mercaptopyruvate + Sulfite => Pyruvate + thiosulfate(2-) | cytosol | 2.8.1.2 | A15K_RS21445 or WP_000951218.1 | -
3-sulfolactate bisulfite-lyase | 3-Sulfolactate <=> H+ + Pyruvate + Sulfite | cytosol | - | WP_001237802.1 or A15K_RS17155 | -
3-Mercaptolactate:NAD+ Oxidoreductase | 3-Mercaptolactate + NAD+ <=> H+ + 3-mercaptopyruvate + NADH | cytosol | 1.1.1.27 | A15K_RS05900 | -
3-Mercaptopyruvate Sulfurtransferase | hydrogen cyanide + 3-mercaptopyruvate => H+ + Pyruvate + thiocyanate | cytosol | 2.8.1.2 | WP_000951218.1 or A15K_RS21445 | -
O-Acetyl-L-homoserine succinate-lyase (adding cysteine) | O-Acetyl-L-homoserine + L-cysteine => Acetate + L-cystathionine + H+ | cytosol | 2.5.1.48 | 1181751.3.4449.peg | -
5 methyltetrahydropteroyltriglutamate homocysteine S methyltransferase | 5 Methyltetrahydropteroyltri L glutamate + L-homocysteine => L-methionine + Tetrahydropteroyltri L glutamate | cytosol | 2.1.1.14 | 1181751.3.4270_18.peg | -
S-adenosylhomocysteine nucleosidase reversible | S-Adenosyl-L-homocysteine + H2O <=> Adenine + S-Ribosyl-L-homocysteine | cytosol | 3.2.2.9 | A15K_RS00250 and A15K_RS00250 | -
S-ribosylhomocysteine cleavage enzyme | S-Ribosyl-L-homocysteine => 4,5-dihydroxy-2,3-pentanedione + L-homocysteine | cytosol | 4.4.1.21 | WP_001130208.1 or A15K_RS11280 | -
homoserine O-succinyltransferase | L-homoserine + Succinyl-CoA => CoA + O-Succinyl-L-homoserine | cytosol | 2.3.1.46 | 1181751.3.4523.peg | -
RE3009C | Phosphoadenosine phosphosulfate + Reduced thioredoxin => 2 H+ + adenosine 3,5-bismonophosphate(4-) + Sulfite + Oxidized thioredoxin | cytosol | - | (A15K_RS10925 and unknown gene) or WP_000526500.1 | -
Serine acetyltransferase (EC 2.3.1.30) | Acetyl-CoA + L-serine => O-Acetyl-L-serine + CoA | cytosol | 2.3.1.30 | 1181751.3.312_4.peg or 1181751.3.4038_1.peg | -
L-Serine Ammonia-Lyase Ec:4.3.1.17 | L-serine => Ammonium + Pyruvate | cytosol | 4.3.1.17 | WP_000624298.1 or WP_000622122.1 or ((A15K_RS10710 or A15K_RS16380 or A15K_RS08370) and (A15K_RS10710 or A15K_RS08370 or A15K_RS16380)) | -

Genes: WP_001540223.1, A15K_RS04725, WP_001540240.1, A15K_RS04655, A15K_RS00250, A15K_RS12445, A15K_RS08965, WP_001314161.1, 1181751.3.2625_5.peg, 1181751.3.2631_5.peg, WP_000612054.1, 1181751.3.3388_18.peg, A15K_RS21445, WP_000951218.1, 1181751.3.4523.peg, A15K_RS05900, A15K_RS02635, A15K_RS09960, 1181751.3.4449.peg, A15K_RS15530, 1181751.3.4528.peg, A15K_RS02005, 1181751.3.4270_18.peg, A15K_RS10925, WP_000526500.1, WP_001130208.1, A15K_RS11280, 1181751.3.312_4.peg, 1181751.3.4038_1.peg, A15K_RS03870, WP_000197204.1, WP_001237802.1, A15K_RS17155, A15K_RS22185, WP_000624298.1, WP_000622122.1, A15K_RS10710, A15K_RS16380, A15K_RS08370

Subsystem: Methionine and cysteine metabolism